Nucleotide metabolism - Pseudomonas monteilii SB3078
KEGG pathway pmon01232
Organism: Pseudomonas monteilii SB3078 (Prokaryotes > Bacteria > other Gammaproteobacteria > Pseudomonas)
The steps and any description are KEGG's general ones. This genome's genes are matched to them by orthology.
Class: Pathway map

## Deoxyribonucleotide biosynthesis, ADP/GDP/CDP/UDP => dATP/dGTP/dCTP/dUTP (module M00053, complete in this genome)
(1) ADP => dADP. dADP + Thioredoxin disulfide + H2O <=> Thioredoxin + ADP (R02017, EC 1.17.4.1). Catalysed by ribonucleoside-diphosphate reductase alpha chain: X969_19750; ribonucleoside-diphosphate reductase beta chain: X969_19755.
(2) dADP <=> dATP. ATP + dADP <=> ADP + dATP (R01137, EC 2.7.4.6). Catalysed by nucleoside-diphosphate kinase: X969_02820.
(3) New starting compound: GDP => dGDP. dGDP + Thioredoxin disulfide + H2O <=> GDP + Thioredoxin (R02019, EC 1.17.4.1). Catalysed by ribonucleoside-diphosphate reductase alpha chain: X969_19750; ribonucleoside-diphosphate reductase beta chain: X969_19755.
(4) dGDP <=> dGTP. ATP + dGDP <=> ADP + dGTP (R01857, EC 2.7.4.6). Catalysed by nucleoside-diphosphate kinase: X969_02820.
(5) New starting compound: CDP => dCDP. dCDP + Thioredoxin disulfide + H2O <=> Thioredoxin + CDP (R02024, EC 1.17.4.1). Catalysed by ribonucleoside-diphosphate reductase alpha chain: X969_19750; ribonucleoside-diphosphate reductase beta chain: X969_19755.
(6) dCDP <=> dCTP. ATP + dCDP <=> ADP + dCTP (R02326, EC 2.7.4.6). Catalysed by nucleoside-diphosphate kinase: X969_02820.
(7) New starting compound: UDP <=> dUDP. dUDP + Thioredoxin disulfide + H2O <=> Thioredoxin + UDP (R02018, EC 1.17.4.1). Catalysed by ribonucleoside-diphosphate reductase alpha chain: X969_19750; ribonucleoside-diphosphate reductase beta chain: X969_19755.
(8) dUDP <=> dUTP. ATP + dUDP <=> ADP + dUTP (R02331, EC 2.7.4.6). Catalysed by nucleoside-diphosphate kinase: X969_02820.

## Pyrimidine deoxyribonucleotide biosynthesis, UDP => dTTP (module M00938, complete in this genome)
(1) UDP <=> dUDP. Reaction R02018 (X969_19750, X969_19755), as in step 7 of module M00053.
(2) dUDP <=> dUTP. Reaction R02331 (X969_02820), as in step 8 of module M00053.
(3) dUTP => dUMP. dUTP + H2O <=> dUMP + Diphosphate (R02100, EC 3.6.1.23). Catalysed by dUTP diphosphatase: X969_25385.
(4) dUMP => dTMP. dUMP + 5,10-Methylenetetrahydrofolate <=> Dihydrofolate + dTMP (R02101, EC 2.1.1.45). Catalysed by thymidylate synthase: thyA (X969_24640).
(5) dTMP => dTDP. ATP + dTMP <=> ADP + dTDP (R02094, EC 2.7.4.9). Catalysed by dTMP kinase: tmk (X969_05725).
(6) dTDP <=> dTTP. ATP + dTDP <=> ADP + dTTP (R02093, EC 2.7.4.6). Catalysed by nucleoside-diphosphate kinase: X969_02820.

## Guanine ribonucleotide biosynthesis, IMP => GDP,GTP (module M00050, complete in this genome)
(1) IMP => Xanthosine 5'-phosphate. IMP + NAD+ + H2O <=> Xanthosine 5'-phosphate + NADH + H+ (R01130, EC 1.1.1.205). Catalysed by IMP dehydrogenase: X969_03520.
(2) Xanthosine 5'-phosphate => GMP. ATP + Xanthosine 5'-phosphate + Ammonia <=> AMP + Diphosphate + GMP (R01230, EC 6.3.5.2). Catalysed by GMP synthase (glutamine-hydrolysing): guaA (X969_03525), X969_10240. Alternatively: ATP + Xanthosine 5'-phosphate + L-Glutamine + H2O <=> AMP + Diphosphate + GMP + L-Glutamate (R01231, EC 6.3.5.2). Catalysed by GMP synthase (glutamine-hydrolysing): guaA, X969_10240.
(3) GMP <=> GDP. ATP + GMP <=> ADP + GDP (R00332, EC 2.7.4.8). Catalysed by guanylate kinase: X969_25425.
(4) GDP <=> GTP. ATP + GDP <=> ADP + GTP (R00330, EC 2.7.4.6). Catalysed by nucleoside-diphosphate kinase: X969_02820.

## Pyrimidine ribonucleotide biosynthesis, UMP => UDP/UTP,CDP/CTP (module M00052, complete in this genome)
(1) UMP <=> UDP. ATP + UMP <=> ADP + UDP (R00158, EC 2.7.4.22). Catalysed by uridylate kinase: X969_04115.
(2) UDP <=> UTP. ATP + UDP <=> ADP + UTP (R00156, EC 2.7.4.6). Catalysed by nucleoside-diphosphate kinase: X969_02820.
(3) UTP => CTP. ATP + UTP + Ammonia <=> ADP + Orthophosphate + CTP (R00571, EC 6.3.4.2). Catalysed by CTP synthase: pyrG (X969_04195). Alternatively: ATP + UTP + L-Glutamine + H2O <=> ADP + Orthophosphate + CTP + L-Glutamate (R00573, EC 6.3.4.2). Catalysed by CTP synthase: pyrG.
(4) CTP <=> CDP. ATP + CDP <=> ADP + CTP (R00570, EC 2.7.4.6). Catalysed by nucleoside-diphosphate kinase: X969_02820.

## Adenine ribonucleotide degradation, AMP => Urate (module M00958, complete in this genome)
(1) AMP => IMP. Reaction R00181. No gene is listed for this step.
(2) IMP => Inosine. IMP + H2O <=> Inosine + Orthophosphate (R01126, EC 3.1.3.5, 3.1.3.-). Catalysed by 5'-nucleotidase: X969_08630; 5'/3'-nucleotidase: X969_04245; GMP/IMP 5'-nucleotidase: X969_27480.
(3) From the substrate of step 1: AMP => Adenosine. AMP + H2O <=> Adenosine + Orthophosphate (R00183, EC 3.1.3.5). Catalysed by 5'-nucleotidase: X969_08630; 5'/3'-nucleotidase: X969_04245.
(4) Adenosine => Inosine. Adenosine + H2O <=> Inosine + Ammonia (R01560, EC 3.5.4.4). Catalysed by purine-nucleoside/S-methyl-5'-thioadenosine phosphorylase / adenosine deaminase: X969_01530.
(5) Inosine <=> Hypoxanthine. Inosine + Orthophosphate <=> Hypoxanthine + alpha-D-Ribose 1-phosphate (R01863, EC 2.4.2.1). Catalysed by purine-nucleoside/S-methyl-5'-thioadenosine phosphorylase / adenosine deaminase: X969_01530; purine/pyrimidine-nucleoside phosphorylase: X969_17445.
(6) Hypoxanthine => Xanthine. Hypoxanthine + NAD+ + H2O <=> Xanthine + NADH + H+ (R01768, EC 1.17.1.4). Catalysed by xanthine dehydrogenase YagR molybdenum-binding subunit: X969_10440; xanthine dehydrogenase YagS FAD-binding subunit: X969_10445; xanthine dehydrogenase small subunit: X969_17650; xanthine dehydrogenase large subunit: X969_17655; xanthine dehydrogenase YagT iron-sulfur-binding subunit: X969_10450.
(7) Xanthine => Urate. Xanthine + NAD+ + H2O <=> Urate + NADH + H+ (R02103, EC 1.17.1.4). Catalysed by xanthine dehydrogenase YagR molybdenum-binding subunit: X969_10440; xanthine dehydrogenase YagS FAD-binding subunit: X969_10445; xanthine dehydrogenase small subunit: X969_17650; xanthine dehydrogenase large subunit: X969_17655; xanthine dehydrogenase YagT iron-sulfur-binding subunit: X969_10450.

## Adenine ribonucleotide biosynthesis, IMP => ADP,ATP (module M00049, complete in this genome)
(1) IMP => N6-(1,2-Dicarboxyethyl)-AMP. GTP + IMP + L-Aspartate <=> GDP + Orthophosphate + N6-(1,2-Dicarboxyethyl)-AMP (R01135, EC 6.3.4.4). Catalysed by adenylosuccinate synthase: X969_23370.
(2) N6-(1,2-Dicarboxyethyl)-AMP => AMP. N6-(1,2-Dicarboxyethyl)-AMP <=> Fumarate + AMP (R01083, EC 4.3.2.2). Catalysed by adenylosuccinate lyase: X969_16325.
(3) AMP <=> ADP. ATP + AMP <=> 2 ADP (R00127, EC 2.7.4.3). Catalysed by adenylate kinase: X969_03950.
(4) ADP <=> ATP. ATP + NDP <=> ADP + Nucleoside triphosphate (R00331, EC 2.7.4.6). Catalysed by nucleoside-diphosphate kinase: X969_02820.

## Guanine ribonucleotide degradation, GMP => Urate (module M00959, complete in this genome)
(1) GMP => Guanosine. GMP + H2O <=> Guanosine + Orthophosphate (R01227, EC 3.1.3.5, 3.1.3.-). Catalysed by 5'-nucleotidase: X969_08630; 5'/3'-nucleotidase: X969_04245; GMP/IMP 5'-nucleotidase: X969_27480.
(2) Guanosine <=> Guanine. Guanosine + Orthophosphate <=> Guanine + alpha-D-Ribose 1-phosphate (R02147, EC 2.4.2.1). Catalysed by purine-nucleoside/S-methyl-5'-thioadenosine phosphorylase / adenosine deaminase: X969_01530; purine/pyrimidine-nucleoside phosphorylase: X969_17445.
(3) Guanine => Xanthine. Guanine + H2O <=> Xanthine + Ammonia (R01676, EC 3.5.4.3). Catalysed by guanine deaminase: X969_17665.
(4) Xanthine => Urate. Reaction R02103 (X969_10440, X969_10445, X969_17650, X969_17655, X969_10450), as in step 7 of module M00958.

## Further reactions
* AMP => Adenine. AMP + H2O <=> Adenine + D-Ribose 5-phosphate (R00182, EC 3.2.2.4). Catalysed by AMP nucleosidase: X969_22780; pyrimidine/purine-5'-nucleotide nucleosidase: X969_15210.
* Adenine <=> AMP. AMP + Diphosphate <=> Adenine + 5-Phospho-alpha-D-ribose 1-diphosphate (R00190, EC 2.4.2.7). Catalysed by adenine phosphoribosyltransferase: X969_17530.
* Adenine => Hypoxanthine. Adenine + H2O <=> Hypoxanthine + Ammonia (R01244, EC 3.5.4.2). Catalysed by adenine deaminase: X969_01385.
* Hypoxanthine => IMP. IMP + Diphosphate <=> Hypoxanthine + 5-Phospho-alpha-D-ribose 1-diphosphate (R01132, EC 2.4.2.8). Catalysed by hypoxanthine phosphoribosyltransferase: X969_02250.
* dGTP => Deoxyguanosine. dGTP + H2O <=> Deoxyguanosine + Triphosphate (R01856, EC 3.1.5.1). Catalysed by dGTPase: X969_06385.
* dGMP => Deoxyguanosine. dGMP + H2O <=> Deoxyguanosine + Orthophosphate (R01968, EC 3.1.3.5). Catalysed by 5'-nucleotidase: X969_08630; 5'/3'-nucleotidase: X969_04245.
* Guanine => GMP. GMP + Diphosphate <=> Guanine + 5-Phospho-alpha-D-ribose 1-diphosphate (R01229, EC 2.4.2.22, 2.4.2.8). Catalysed by hypoxanthine phosphoribosyltransferase: X969_02250; xanthine phosphoribosyltransferase: X969_25285.
* dGMP <=> dGDP. ATP + dGMP <=> ADP + dGDP (R02090, EC 2.7.4.8). Catalysed by guanylate kinase: X969_25425.
* CMP => Cytosine. CMP + H2O <=> Cytosine + D-Ribose 5-phosphate (R00510, EC 3.2.2.10). Catalysed by pyrimidine/purine-5'-nucleotide nucleosidase: X969_15210.
* Cytosine => Uracil. Cytosine + H2O <=> Uracil + Ammonia (R00974, EC 3.5.4.1). Catalysed by cytosine/creatinine deaminase: X969_13040.
* Uracil => UMP. UMP + Diphosphate <=> Uracil + 5-Phospho-alpha-D-ribose 1-diphosphate (R00966, EC 2.4.2.9). Catalysed by uracil phosphoribosyltransferase: upp (X969_02245); pyrimidine operon attenuation protein / uracil phosphoribosyltransferase: X969_10125, X969_23910.
* UMP => Uridine. UMP + H2O <=> Uridine + Orthophosphate (R00963, EC 3.1.3.5). Catalysed by 5'-nucleotidase: X969_08630; 5'/3'-nucleotidase: X969_04245.
* UMP => Uracil. UMP + H2O <=> Uracil + D-Ribose 5-phosphate (R12955, EC 3.2.2.10). Catalysed by pyrimidine/purine-5'-nucleotide nucleosidase: X969_15210.
* Uridine <=> Uracil. Uridine + Orthophosphate <=> Uracil + alpha-D-Ribose 1-phosphate (R01876, EC 2.4.2.2). Catalysed by purine/pyrimidine-nucleoside phosphorylase: X969_17445.
* CMP => Cytidine. CMP + H2O <=> Cytidine + Orthophosphate (R00511, EC 3.1.3.5). Catalysed by 5'-nucleotidase: X969_08630; 5'/3'-nucleotidase: X969_04245.
* CMP <=> CDP. ATP + CMP <=> ADP + CDP (R00512, EC 2.7.4.25). Catalysed by CMP/dCMP kinase: X969_04985.
* Cytidine <=> Cytosine. Cytidine + Orthophosphate <=> Cytosine + alpha-D-Ribose 1-phosphate (R02296, EC 2.4.2.2). Catalysed by purine/pyrimidine-nucleoside phosphorylase: X969_17445.
* dUMP => dUDP. ATP + dUMP <=> ADP + dUDP (R02098, EC 2.7.4.9). Catalysed by dTMP kinase: tmk.
* dUMP => Deoxyuridine. dUMP + H2O <=> Deoxyuridine + Orthophosphate (R02102, EC 3.1.3.5). Catalysed by 5'-nucleotidase: X969_08630; 5'/3'-nucleotidase: X969_04245.
* dCMP => Deoxycytidine. dCMP + H2O <=> Deoxycytidine + Orthophosphate (R01664, EC 3.1.3.5). Catalysed by 5'-nucleotidase: X969_08630; 5'/3'-nucleotidase: X969_04245.
* dCMP <=> dCDP. ATP + dCMP <=> ADP + dCDP (R01665, EC 2.7.4.25). Catalysed by CMP/dCMP kinase: X969_04985.
* dCTP => dUTP. dCTP + H2O <=> dUTP + Ammonia (R02325, EC 3.5.4.13). Catalysed by dCTP deaminase: X969_20440.
* dTMP => Thymidine. dTMP + H2O <=> Thymidine + Orthophosphate (R01569, EC 3.1.3.5). Catalysed by 5'-nucleotidase: X969_08630; 5'/3'-nucleotidase: X969_04245.
* dTMP => Thymine. dTMP + H2O <=> Thymine + 2-Deoxy-D-ribose 1-phosphate (R12956, EC 3.2.2.10). Catalysed by pyrimidine/purine-5'-nucleotide nucleosidase: X969_15210.
* Thymidine <=> Thymine. Thymidine + Orthophosphate <=> Thymine + 2-Deoxy-D-ribose 1-phosphate (R01570, EC 2.4.2.2). Catalysed by purine/pyrimidine-nucleoside phosphorylase: X969_17445.
* dTTP => dTMP. dTTP + H2O <=> dTMP + Diphosphate (R11323, EC 3.6.1.9, 3.6.1.-). Catalysed by nucleoside triphosphate diphosphatase: X969_04415; nucleoside triphosphate pyrophosphatase: X969_03070.
* Adenosine <=> Adenine. Adenosine + Orthophosphate <=> Adenine + alpha-D-Ribose 1-phosphate (R01561, EC 2.4.2.1). Catalysed by purine-nucleoside/S-methyl-5'-thioadenosine phosphorylase / adenosine deaminase: X969_01530; purine/pyrimidine-nucleoside phosphorylase: X969_17445.
* Xanthine => Xanthosine 5'-phosphate. Xanthosine 5'-phosphate + Diphosphate <=> Xanthine + 5-Phospho-alpha-D-ribose 1-diphosphate (R02142, EC 2.4.2.22, 2.4.2.8). Catalysed by hypoxanthine phosphoribosyltransferase: X969_02250; xanthine phosphoribosyltransferase: X969_25285.
* Xanthosine 5'-phosphate => Xanthosine. Xanthosine 5'-phosphate + H2O <=> Xanthosine + Orthophosphate (R02719, EC 3.1.3.5). Catalysed by 5'-nucleotidase: X969_08630; 5'/3'-nucleotidase: X969_04245.
* Xanthosine <=> Xanthine. Xanthosine + Orthophosphate <=> Xanthine + alpha-D-Ribose 1-phosphate (R02297, EC 2.4.2.1). Catalysed by purine/pyrimidine-nucleoside phosphorylase: X969_17445.
* ATP => AMP. ATP + H2O <=> AMP + Diphosphate (R00087, EC 3.6.1.9). Catalysed by nucleoside triphosphate diphosphatase: X969_04415.
* GTP => GMP. GTP + H2O <=> GMP + Diphosphate (R00426, EC 3.6.1.9). Catalysed by nucleoside triphosphate diphosphatase: X969_04415.
* UTP => UMP. UTP + H2O <=> UMP + Diphosphate (R00662, EC 3.6.1.9, 3.6.1.-). Catalysed by nucleoside triphosphate diphosphatase: X969_04415; nucleoside triphosphate pyrophosphatase: X969_03070; UTP pyrophosphatase: X969_23710.
* CTP => CMP. CTP + H2O <=> CMP + Diphosphate (R00515, EC 3.6.1.9, 3.6.1.-). Catalysed by nucleoside triphosphate diphosphatase: X969_04415; nucleoside triphosphate pyrophosphatase: X969_03070.
* XTP => Xanthosine 5'-phosphate. XTP + H2O <=> Xanthosine 5'-phosphate + Diphosphate (R02720, EC 3.6.1.66). Catalysed by XTP/dITP diphosphohydrolase: X969_24410.
* dIDP <=> dITP. ATP + dIDP <=> ADP + dITP (R03530, EC 2.7.4.6). Catalysed by nucleoside-diphosphate kinase: X969_02820.
* dITP => 2'-Deoxyinosine 5'-phosphate. dITP + H2O <=> 2'-Deoxyinosine 5'-phosphate + Diphosphate (R03531, EC 3.6.1.66). Catalysed by XTP/dITP diphosphohydrolase: X969_24410.
* 2'-Deoxyinosine 5'-phosphate => Deoxyinosine. 2'-Deoxyinosine 5'-phosphate + H2O <=> Deoxyinosine + Orthophosphate (R12958, EC 3.1.3.5). Catalysed by 5'-nucleotidase: X969_08630; 5'/3'-nucleotidase: X969_04245.
* IDP <=> ITP. ATP + IDP <=> ADP + ITP (R00722, EC 2.7.4.6). Catalysed by nucleoside-diphosphate kinase: X969_02820.
* dAMP <=> dADP. ATP + dAMP <=> ADP + dADP (R01547, EC 2.7.4.3). Catalysed by adenylate kinase: X969_03950.
* dAMP => Deoxyadenosine. dAMP + H2O <=> Deoxyadenosine + Orthophosphate (R02088, EC 3.1.3.5). Catalysed by 5'-nucleotidase: X969_08630; 5'/3'-nucleotidase: X969_04245.

## Modules complete in this genome
* Adenine ribonucleotide biosynthesis, IMP => ADP,ATP (M00049)
* Guanine ribonucleotide biosynthesis, IMP => GDP,GTP (M00050)
* Pyrimidine ribonucleotide biosynthesis, UMP => UDP/UTP,CDP/CTP (M00052)
* Deoxyribonucleotide biosynthesis, ADP/GDP/CDP/UDP => dATP/dGTP/dCTP/dUTP (M00053)
* Pyrimidine deoxyribonucleotide biosynthesis, UDP => dTTP (M00938)
* Guanine ribonucleotide degradation, GMP => Urate (M00959)
* Adenine ribonucleotide degradation, AMP => Urate (M00958)
